Pathway: Fatty acid biosynthesis - Corynebacterium ulcerans 210932
KEGG pathway cun00061
Organism: Corynebacterium ulcerans 210932 (Prokaryotes > Bacteria > Actinomycetota > Corynebacterium)
Projected from a reference pathway through KEGG orthologs, so not all of it need apply to this organism.
Class: Metabolism > Lipid metabolism

[Fatty acid biosynthesis, elongation (module M00083, complete in this genome)]
1. Acetyl-[acyl-carrier protein] + Malonyl-[acyl-carrier protein] => Acetoacetyl-[acp]. Acetyl-[acyl-carrier protein] + Malonyl-[acyl-carrier protein] <=> Acetoacetyl-[acp] + CO2 + Acyl-carrier protein (R04355, EC 2.3.1.-). Catalysed by fatty acid synthase, bacteria type: fas (Cul210932_1825).
2. Acetoacetyl-[acp] <=> (3R)-3-Hydroxybutanoyl-[acyl-carrier protein]. (3R)-3-Hydroxybutanoyl-[acyl-carrier protein] + NADP+ <=> Acetoacetyl-[acp] + NADPH + H+ (R04533, EC 2.3.1.-). Catalysed by fatty acid synthase, bacteria type: fas.
3. (3R)-3-Hydroxybutanoyl-[acyl-carrier protein] <=> But-2-enoyl-[acyl-carrier protein]. (3R)-3-Hydroxybutanoyl-[acyl-carrier protein] <=> But-2-enoyl-[acyl-carrier protein] + H2O (R04428, EC 2.3.1.-). Catalysed by fatty acid synthase, bacteria type: fas.
4. But-2-enoyl-[acyl-carrier protein] <=> Butyryl-[acp]. Butyryl-[acp] + NAD+ <=> But-2-enoyl-[acyl-carrier protein] + NADH + H+ (R04429, EC 2.3.1.-). Catalysed by fatty acid synthase, bacteria type: fas.
5. Butyryl-[acp] + Malonyl-[acyl-carrier protein] => 3-Oxohexanoyl-[acp]. Butyryl-[acp] + Malonyl-[acyl-carrier protein] <=> 3-Oxohexanoyl-[acp] + CO2 + Acyl-carrier protein (R04952, EC 2.3.1.-). Catalysed by fatty acid synthase, bacteria type: fas.
6. 3-Oxohexanoyl-[acp] <=> (3R)-3-Hydroxyhexanoyl-[acyl-carrier protein]. (3R)-3-Hydroxyhexanoyl-[acyl-carrier protein] + NADP+ <=> 3-Oxohexanoyl-[acp] + NADPH + H+ (R04953, EC 2.3.1.-). Catalysed by fatty acid synthase, bacteria type: fas.
7. (3R)-3-Hydroxyhexanoyl-[acyl-carrier protein] <=> trans-Hex-2-enoyl-[acp]. (3R)-3-Hydroxyhexanoyl-[acyl-carrier protein] <=> trans-Hex-2-enoyl-[acp] + H2O (R04954, EC 2.3.1.-). Catalysed by fatty acid synthase, bacteria type: fas.
8. trans-Hex-2-enoyl-[acp] <=> Hexanoyl-[acp]. Hexanoyl-[acp] + NAD+ <=> trans-Hex-2-enoyl-[acp] + NADH + H+ (R04955, EC 2.3.1.-). Catalysed by fatty acid synthase, bacteria type: fas.
9. Hexanoyl-[acp] + Malonyl-[acyl-carrier protein] => 3-Oxooctanoyl-[acp]. Hexanoyl-[acp] + Malonyl-[acyl-carrier protein] <=> 3-Oxooctanoyl-[acp] + CO2 + Acyl-carrier protein (R04957, EC 2.3.1.-). Catalysed by fatty acid synthase, bacteria type: fas.
10. 3-Oxooctanoyl-[acp] <=> (3R)-3-Hydroxyoctanoyl-[acyl-carrier protein]. (3R)-3-Hydroxyoctanoyl-[acyl-carrier protein] + NADP+ <=> 3-Oxooctanoyl-[acp] + NADPH + H+ (R04536, EC 2.3.1.-). Catalysed by fatty acid synthase, bacteria type: fas.
11. (3R)-3-Hydroxyoctanoyl-[acyl-carrier protein] <=> trans-Oct-2-enoyl-[acp]. (3R)-3-Hydroxyoctanoyl-[acyl-carrier protein] <=> trans-Oct-2-enoyl-[acp] + H2O (R04537, EC 2.3.1.-). Catalysed by fatty acid synthase, bacteria type: fas.
12. trans-Oct-2-enoyl-[acp] <=> Octanoyl-[acp]. Octanoyl-[acp] + NAD+ <=> trans-Oct-2-enoyl-[acp] + NADH + H+ (R04958, EC 2.3.1.-). Catalysed by fatty acid synthase, bacteria type: fas.
13. Octanoyl-[acp] + Malonyl-[acyl-carrier protein] => 3-Oxodecanoyl-[acp]. Octanoyl-[acp] + Malonyl-[acyl-carrier protein] <=> 3-Oxodecanoyl-[acp] + CO2 + Acyl-carrier protein (R04960, EC 2.3.1.-). Catalysed by fatty acid synthase, bacteria type: fas.
14. 3-Oxodecanoyl-[acp] <=> (3R)-3-Hydroxydecanoyl-[acyl-carrier protein]. (3R)-3-Hydroxydecanoyl-[acyl-carrier protein] + NADP+ <=> 3-Oxodecanoyl-[acp] + NADPH (R04534, EC 2.3.1.-). Catalysed by fatty acid synthase, bacteria type: fas.
15. (3R)-3-Hydroxydecanoyl-[acyl-carrier protein] <=> trans-Dec-2-enoyl-[acp]. (3R)-3-Hydroxydecanoyl-[acyl-carrier protein] <=> trans-Dec-2-enoyl-[acp] + H2O (R04535, EC 2.3.1.-). Catalysed by fatty acid synthase, bacteria type: fas.
16. trans-Dec-2-enoyl-[acp] <=> Decanoyl-[acp]. Decanoyl-[acp] + NAD+ <=> trans-Dec-2-enoyl-[acp] + NADH + H+ (R04961, EC 2.3.1.-). Catalysed by fatty acid synthase, bacteria type: fas.
17. Decanoyl-[acp] + Malonyl-[acyl-carrier protein] => 3-Oxododecanoyl-[acp]. Decanoyl-[acp] + Malonyl-[acyl-carrier protein] <=> 3-Oxododecanoyl-[acp] + CO2 + Acyl-carrier protein (R04963, EC 2.3.1.-). Catalysed by fatty acid synthase, bacteria type: fas.
18. 3-Oxododecanoyl-[acp] <=> (3R)-3-Hydroxydodecanoyl-[acyl-carrier protein]. (3R)-3-Hydroxydodecanoyl-[acyl-carrier protein] + NADP+ <=> 3-Oxododecanoyl-[acp] + NADPH + H+ (R04964, EC 2.3.1.-). Catalysed by fatty acid synthase, bacteria type: fas.
19. (3R)-3-Hydroxydodecanoyl-[acyl-carrier protein] <=> trans-Dodec-2-enoyl-[acp]. (3R)-3-Hydroxydodecanoyl-[acyl-carrier protein] <=> trans-Dodec-2-enoyl-[acp] + H2O (R04965, EC 2.3.1.-). Catalysed by fatty acid synthase, bacteria type: fas.
20. trans-Dodec-2-enoyl-[acp] <=> Dodecanoyl-[acyl-carrier protein]. Dodecanoyl-[acyl-carrier protein] + NAD+ <=> trans-Dodec-2-enoyl-[acp] + NADH + H+ (R04724, EC 2.3.1.-). Catalysed by fatty acid synthase, bacteria type: fas.
21. Dodecanoyl-[acyl-carrier protein] + Malonyl-[acyl-carrier protein] => 3-Oxotetradecanoyl-[acp]. Dodecanoyl-[acyl-carrier protein] + Malonyl-[acyl-carrier protein] <=> 3-Oxotetradecanoyl-[acp] + CO2 + Acyl-carrier protein (R04726, EC 2.3.1.-). Catalysed by fatty acid synthase, bacteria type: fas.
22. 3-Oxotetradecanoyl-[acp] <=> (3R)-3-Hydroxytetradecanoyl-[acyl-carrier protein]. (3R)-3-Hydroxytetradecanoyl-[acyl-carrier protein] + NADP+ <=> 3-Oxotetradecanoyl-[acp] + NADPH + H+ (R04566, EC 2.3.1.-). Catalysed by fatty acid synthase, bacteria type: fas.
23. (3R)-3-Hydroxytetradecanoyl-[acyl-carrier protein] <=> trans-Tetradec-2-enoyl-[acp]. (3R)-3-Hydroxytetradecanoyl-[acyl-carrier protein] <=> trans-Tetradec-2-enoyl-[acp] + H2O (R04568, EC 2.3.1.-). Catalysed by fatty acid synthase, bacteria type: fas.
24. trans-Tetradec-2-enoyl-[acp] <=> Tetradecanoyl-[acp]. Tetradecanoyl-[acp] + NAD+ <=> trans-Tetradec-2-enoyl-[acp] + NADH + H+ (R04966, EC 2.3.1.-). Catalysed by fatty acid synthase, bacteria type: fas.
25. Tetradecanoyl-[acp] + Malonyl-[acyl-carrier protein] => 3-Oxohexadecanoyl-[acp]. Tetradecanoyl-[acp] + Malonyl-[acyl-carrier protein] <=> 3-Oxohexadecanoyl-[acp] + CO2 + Acyl-carrier protein (R04968, EC 2.3.1.-). Catalysed by fatty acid synthase, bacteria type: fas.
26. 3-Oxohexadecanoyl-[acp] <=> (3R)-3-Hydroxypalmitoyl-[acyl-carrier protein]. (3R)-3-Hydroxypalmitoyl-[acyl-carrier protein] + NADP+ <=> 3-Oxohexadecanoyl-[acp] + NADPH + H+ (R04543, EC 2.3.1.-). Catalysed by fatty acid synthase, bacteria type: fas.
27. (3R)-3-Hydroxypalmitoyl-[acyl-carrier protein] <=> trans-Hexadec-2-enoyl-[acp]. (3R)-3-Hydroxypalmitoyl-[acyl-carrier protein] <=> trans-Hexadec-2-enoyl-[acp] + H2O (R04544, EC 2.3.1.-). Catalysed by fatty acid synthase, bacteria type: fas.
28. trans-Hexadec-2-enoyl-[acp] <=> Hexadecanoyl-[acp]. Hexadecanoyl-[acp] + NAD+ <=> trans-Hexadec-2-enoyl-[acp] + NADH + H+ (R04969, EC 2.3.1.-). Catalysed by fatty acid synthase, bacteria type: fas.

[Fatty acid biosynthesis, initiation (module M00082, partly present)]
1. Acetyl-CoA <=> Malonyl-CoA. ATP + Acetyl-CoA + HCO3- <=> ADP + Orthophosphate + Malonyl-CoA (R00742, EC 6.4.1.2). Catalysed by acetyl-CoA/propionyl-CoA/long-chain acyl-CoA carboxylase, biotin carboxylase, biotin carboxyl carrier protein: accBC (Cul210932_0552).
2. Malonyl-CoA => Malonyl-[acyl-carrier protein]. Malonyl-CoA + Acyl-carrier protein <=> CoA + Malonyl-[acyl-carrier protein] (R01626, EC 2.3.1.-). Catalysed by fatty acid synthase, bacteria type: fas.
3. From the substrate of step 1: Acetyl-CoA => Acetyl-[acyl-carrier protein]. Acetyl-CoA + Acyl-carrier protein <=> CoA + Acetyl-[acyl-carrier protein] (R01624, EC 2.3.1.-). Catalysed by fatty acid synthase, bacteria type: fas.
4. Acetyl-[acyl-carrier protein] + Malonyl-[acyl-carrier protein] => Acetoacetyl-[acp]. Reaction R04355 (fas), as in step 1 of module M00083.

[Further reactions]
* Hexadecanoic acid => Palmitoyl-CoA. ATP + Hexadecanoic acid + CoA <=> AMP + Palmitoyl-CoA + Diphosphate (R01280, EC 6.2.1.3). Catalysed by long-chain-fatty-acid---CoA ligase: fad15 (Cul210932_1710), lcfA1 (Cul210932_0315).
* Hexadecanoyl-[acp] + Malonyl-[acyl-carrier protein] => 3-Oxostearoyl-[acp]. Hexadecanoyl-[acp] + Malonyl-[acyl-carrier protein] <=> 3-Oxostearoyl-[acp] + Acyl-carrier protein + CO2 (R07762, EC 2.3.1.-). Catalysed by fatty acid synthase, bacteria type: fas.
* 3-Oxostearoyl-[acp] <=> (3R)-3-Hydroxyoctadecanoyl-[acyl-carrier protein]. 3-Oxostearoyl-[acp] + NADPH + H+ <=> (3R)-3-Hydroxyoctadecanoyl-[acyl-carrier protein] + NADP+ (R07763, EC 2.3.1.-). Catalysed by fatty acid synthase, bacteria type: fas.
* (3R)-3-Hydroxyoctadecanoyl-[acyl-carrier protein] <=> (2E)-Octadecenoyl-[acp]. (3R)-3-Hydroxyoctadecanoyl-[acyl-carrier protein] <=> (2E)-Octadecenoyl-[acp] + H2O (R07764, EC 2.3.1.-). Catalysed by fatty acid synthase, bacteria type: fas.
* (2E)-Octadecenoyl-[acp] <=> Octadecanoyl-[acyl-carrier protein]. (2E)-Octadecenoyl-[acp] + NADH + H+ <=> Octadecanoyl-[acyl-carrier protein] + NAD+ (R07765, EC 2.3.1.-). Catalysed by fatty acid synthase, bacteria type: fas.
* Hexadecanoyl-[acp] => Palmitoyl-CoA. Hexadecanoyl-[acp] + CoA <=> Palmitoyl-CoA + Acyl-carrier protein (R10700, EC 2.3.1.-). Catalysed by fatty acid synthase, bacteria type: fas.
* Long-chain fatty acid => Long-chain acyl-CoA. ATP + Long-chain fatty acid + CoA <=> AMP + Diphosphate + Long-chain acyl-CoA (R00390, EC 6.2.1.3). Catalysed by long-chain-fatty-acid---CoA ligase: fad15, lcfA1.
* Malonyl-CoA + Acetyl-CoA => Long-chain acyl-CoA. Acetyl-CoA + n Malonyl-CoA + n NADPH + n NADH + 2n H+ <=> Long-chain acyl-CoA + n CoA + n CO2 + n NADP+ + n NAD+ + n H2O (R12328, EC 2.3.1.-). Catalysed by fatty acid synthase, bacteria type: fas.

[Other genes on the map]
* acp (Cul210932_1673): Acyl carrier protein [K02078]

[Modules complete in this genome]
* beta-Oxidation, acyl-CoA synthesis (M00086)
* Fatty acid biosynthesis, elongation (M00083)
